Model Exported from COBRA Toolbox (FLAGlab/MetaPeNTACore): NADPH repair (prokaryotes)
Organism: an organism or community that the file does not name
4 reactions and 2 genes.
The model file names no subsystems; reactions are grouped by the subsystem or pathway that their identifiers have in BiGG, VMH, KEGG or MetaCyc, so a group may be only a fragment of its pathway.

reaction | equation | compartment | EC | gene rule | PMID
RXN-20457 | H2O + NADPH -> (S)-NADPHX | cytosol | - | - | -
(6S)-6beta-hydroxy-1,4,5,6-tetrahydronicotinamide-adenine-dinucleotide-phosphate hydro-lyase (ADP-hydrolysing; NADPH-forming) | ADP + (S)-NADPHX <-> H+ + phosphate + AMP + NADPH | cytosol | 4.2.1.136 | G_PHVUL.003G091700 [PHVUL.003G091700] | -
RXN-20456 | H2O + NADPH -> (R)-NADPHX | cytosol | - | - | -
(6R)-6beta-hydroxy-1,4,5,6-tetrahydronicotinamide-adenine-dinucleotide-phosphate 6-epimerase | (R)-NADPHX -> (S)-NADPHX | cytosol | 5.1.99.6 | G_PHVUL.009G037700 [PHVUL.009G037700] | -

Genes: G_PHVUL.003G091700, G_PHVUL.009G037700